Glycerophospholipid metabolism in Listeria monocytogenes (part 2 of 2)
Subsystem of Listeria_monocytogenes_Finland_1988 (opencobra/cobratoolbox), a genome-scale metabolic model of Listeria monocytogenes. It holds 164 reactions and 20 genes.

- UDPglucose + 1,2-Dianteisoheptadecanoyl-sn-glycerol <=> H+ + UDP + Monoglucosyl-1,2 dianteisoheptadecanoylglycerol in the cytosol. anteisoheptadecanoyl-UDP-glucosyltransferase (monoglucosyl), no gene assigned.
- UDPglucose + Monoglucosyl-1,2 dianteisoheptadecanoylglycerol <=> H+ + UDP + Diglucosyl-1,2 dianteisoheptadecanoylglycerol in the cytosol. anteisoheptadecanoyl-UDP-glucosyltransferase (diglucosyl), no gene assigned.
- ATP + 1,2-Dianteisoheptadecanoyl-sn-glycerol => H+ + ADP + 1,2-dianteisoheptadecanoyl-sn-glycerol 3-phosphate (14-methyl-hexadecanoyl, anteiso-C17) in the cytosol. anteisoheptadecanoyl-Diacylglycerol kinase, encoded by 393127.9.peg.1471.
- H+ + fa1coa,Iso-C14:0 CoA Isotetradecanoyl-CoA + Glycerol 3-phosphate => CoA + 1-isotetradecanoyl-sn-glycerol 3-phosphate (12-methyl-tridecanoyl, iso-C14) in the cytosol. isotetradecanoyl-glycerol-3-phosphate O-acyltransferase, encoded by (393127.9.peg.1288 or 393127.9.peg.1287) and (393127.9.peg.1826 or 393127.9.peg.1827).
- fa1coa,Iso-C14:0 CoA Isotetradecanoyl-CoA + 1-isotetradecanoyl-sn-glycerol 3-phosphate (12-methyl-tridecanoyl, iso-C14) => H+ + CoA + 1,2-diisotetradecanoyl-sn-glycerol 3-phosphate (12-methyl-tridecanoyl, iso-C14) in the cytosol. isotetradecanoyl-1-acylglycerol-3-phosphate O-acyltransferase, encoded by 393127.9.peg.1658.
- H+ + 1,2-diisotetradecanoyl-sn-glycerol 3-phosphate (12-methyl-tridecanoyl, iso-C14) + CTP => Diphosphate + CDP-1,2-diisotetradecanoylglycerol (12-methyl-tridecanoyl, iso-C14) in the cytosol. isotetradecanoyl-phosphatidate cytidylyltransferase, encoded by 393127.9.peg.1322.
- CDP-1,2-diisotetradecanoylglycerol (12-methyl-tridecanoyl, iso-C14) + Glycerol 3-phosphate => H+ + CMP + Phosphatidylglycerophosphate (12-methyltridecanoyl, iso-C14) in the cytosol. isotetradecanoyl-CDPdiacylglycerolsn-glycerol-3-phosphate 3-phosphatidyltransferase, encoded by 393127.9.peg.1402.
- H+ + fa3coa,Iso-C15:0 CoA Isopentadecanoyl-CoA + Glycerol 3-phosphate => CoA + 1-isopentadecanoyl-sn-glycerol 3-phosphate (13-methyl-tetradecanoyl, iso-C15) in the cytosol. isopentadecanoyl-glycerol-3-phosphate O-acyltransferase, encoded by (393127.9.peg.1288 or 393127.9.peg.1287) and (393127.9.peg.1826 or 393127.9.peg.1827).
- fa3coa,Iso-C15:0 CoA Isopentadecanoyl-CoA + 1-isopentadecanoyl-sn-glycerol 3-phosphate (13-methyl-tetradecanoyl, iso-C15) => H+ + CoA + 1,2-diisopentadecanoyl-sn-glycerol 3-phosphate (13-methyl-tetradecanoyl, iso-C15) in the cytosol. isopentadecanoyl-1-acylglycerol-3-phosphate O-acyltransferase, encoded by 393127.9.peg.1658.
- H+ + 1,2-diisopentadecanoyl-sn-glycerol 3-phosphate (13-methyl-tetradecanoyl, iso-C15) + CTP => Diphosphate + CDP-1,2-diisopentadecanoylglycerol (13-methyl-tetradecanoyl, iso-C15) in the cytosol. isopentadecanoyl-phosphatidate cytidylyltransferase, encoded by 393127.9.peg.1322.
- CDP-1,2-diisopentadecanoylglycerol (13-methyl-tetradecanoyl, iso-C15) + Glycerol 3-phosphate => H+ + CMP + Phosphatidylglycerophosphate (13-methyltetradecanoyl, iso-C15) in the cytosol. isopentadecanoyl-CDPdiacylglycerolsn-glycerol-3-phosphate 3-phosphatidyltransferase, encoded by 393127.9.peg.1402.
- H+ + fa6coa,Iso-C16:0 CoA Isohexadecanoyl-CoA + Glycerol 3-phosphate => CoA + 1-isohexadecanoyl-sn-glycerol 3-phosphate (14-methyl-pentadecanoyl, iso-C16) in the cytosol. isohexadecanoyl-glycerol-3-phosphate O-acyltransferase, encoded by (393127.9.peg.1288 or 393127.9.peg.1287) and (393127.9.peg.1826 or 393127.9.peg.1827).
- fa6coa,Iso-C16:0 CoA Isohexadecanoyl-CoA + 1-isohexadecanoyl-sn-glycerol 3-phosphate (14-methyl-pentadecanoyl, iso-C16) => H+ + CoA + 1,2-diisohexadecanoyl-sn-glycerol 3-phosphate (14-methyl-pentadecanoyl, iso-C16) in the cytosol. isohexadecanoyl-1-acylglycerol-3-phosphate O-acyltransferase, encoded by 393127.9.peg.1658.
- H+ + 1,2-diisohexadecanoyl-sn-glycerol 3-phosphate (14-methyl-pentadecanoyl, iso-C16) + CTP => Diphosphate + CDP-1,2-diisohexadecanoylglycerol (14-methyl-pentadecanoyl, iso-C16) in the cytosol. isohexadecanoyl-phosphatidate cytidylyltransferase, encoded by 393127.9.peg.1322.
- CDP-1,2-diisohexadecanoylglycerol (14-methyl-pentadecanoyl, iso-C16) + Glycerol 3-phosphate => H+ + CMP + Phosphatidylglycerophosphate (14-methylpentadecanoyl, iso-C16) in the cytosol. isohexadecanoyl-CDPdiacylglycerolsn-glycerol-3-phosphate 3-phosphatidyltransferase, encoded by 393127.9.peg.1402.
- fa11coa, Iso-C17:0 CoA Isoheptadecanoyl-CoA + Glycerol 3-phosphate => CoA + 1-isoheptadecanoyl-sn-glycerol 3-phosphate (15-methyl-hexadecanoyl, iso-C17) in the cytosol. isoheptadecanoyl-glycerol-3-phosphate O-acyltransferase, encoded by (393127.9.peg.1288 or 393127.9.peg.1287) and (393127.9.peg.1826 or 393127.9.peg.1827).
- fa11coa, Iso-C17:0 CoA Isoheptadecanoyl-CoA + 1-isoheptadecanoyl-sn-glycerol 3-phosphate (15-methyl-hexadecanoyl, iso-C17) => CoA + 1,2-diisoheptadecanoyl-sn-glycerol 3-phosphate (15-methyl-hexadecanoyl, iso-C17) in the cytosol. isoheptadecanoyl-1-acylglycerol-3-phosphate O-acyltransferase, encoded by 393127.9.peg.1658.
- H+ + 1,2-diisoheptadecanoyl-sn-glycerol 3-phosphate (15-methyl-hexadecanoyl, iso-C17) + CTP => Diphosphate + CDP-1,2-diisoheptadecanoylglycerol (15-methyl-hexadecanoyl, iso-C17) in the cytosol. isoheptadecanoyl-phosphatidate cytidylyltransferase, encoded by 393127.9.peg.1322.
- CDP-1,2-diisoheptadecanoylglycerol (15-methyl-hexadecanoyl, iso-C17) + Glycerol 3-phosphate => H+ + CMP + Phosphatidylglycerophosphate (15-methyl-hexadecanoyl, iso-C17) in the cytosol. isoheptadecanoyl-CDPdiacylglycerolsn-glycerol-3-phosphate 3-phosphatidyltransferase, encoded by 393127.9.peg.1402.
- H2O + Phosphatidylglycerophosphate (15-methyl-hexadecanoyl, iso-C17) => phosphate + Phosphatidylglycerol (15-methyl-hexadecanoyl, iso-C17) in the cytosol. isoheptadecanoyl-Phosphatidylglycerophosphate phosphohydrolase, no gene assigned.
- CDP-1,2-diisoheptadecanoylglycerol (15-methyl-hexadecanoyl, iso-C17) + L-serine => H+ + CMP + Phosphatidylserine (15-methyl-hexadecanoyl, iso-C17) in the cytosol. isoheptadecanoyl-CDPdiacylglycerol-serine O-phosphatidyltransferase, no gene assigned.
- H+ + Phosphatidylserine (15-methyl-hexadecanoyl, iso-C17) => CO2 + Phosphatidylethanolamine (15-methyl-hexadecanoyl, iso-C17) in the cytosol. isoheptadecanoyl-phosphatidylserine decarboxylase, no gene assigned.
- H2O + 1,2-diisoheptadecanoyl-sn-glycerol 3-phosphate (15-methyl-hexadecanoyl, iso-C17) => phosphate + 1,2-Diisoheptadecanoyl-sn-glycerol in the cytosol. isoheptadecanoyl-phosphatidic acid phosphatase, no gene assigned.
- ATP + 1,2-Diisoheptadecanoyl-sn-glycerol => H+ + ADP + 1,2-diisoheptadecanoyl-sn-glycerol 3-phosphate (15-methyl-hexadecanoyl, iso-C17) in the cytosol. isoheptadecanoyl-Diacylglycerol kinase, encoded by 393127.9.peg.1471.
- H+ + CTP + Glycerol 3-phosphate => Diphosphate + CDPglycerol in the cytosol. glycerol-3-phosphate cytidylyltransferase (EC 2.7.7.39), encoded by 393127.9.peg.1104.
- NAD+ + Glycerol 3-phosphate <=> H+ + NADH + Dihydroxyacetone phosphate in the cytosol. glycerol-3-phosphate dehydrogenase (NAD) (EC 1.1.1.8, 1.1.1.94), encoded by 393127.9.peg.1954.
- NADP+ + Glycerol 3-phosphate <=> H+ + NADPH + Dihydroxyacetone phosphate in the cytosol. glycerol-3-phosphate dehydrogenase (NADP) (EC 1.1.1.94), encoded by 393127.9.peg.1954.
- FAD + Glycerol 3-phosphate <=> FADH2 + Dihydroxyacetone phosphate in the cytosol. glycerol 3 phosphate dehydrogenase FAD, encoded by 393127.9.peg.1298.
- Ubiquinone-8 + Glycerol 3-phosphate => Ubiquinol-8 + Dihydroxyacetone phosphate in the cytosol. glycerol-3-phosphate dehydrogenase (ubiquinone-8), encoded by 393127.9.peg.1298.
- Menaquinone 8 + Glycerol 3-phosphate => Menaquinol 8 + Dihydroxyacetone phosphate in the cytosol. glycerol-3-phosphate dehydrogenase (menaquinone-8), encoded by 393127.9.peg.1298.
- 2-Demethylmenaquinone 8 + Glycerol 3-phosphate => Dihydroxyacetone phosphate + 2-Demethylmenaquinol 8 in the cytosol. glycerol-3-phosphate dehydrogenase (demethylmenaquinone-8) (EC 1.1.99.5), encoded by 393127.9.peg.1298.
- CDP-1,2-dioctadecanoylglycerol + L-serine => H+ + CMP + phosphatidylserine (dioctadecanoyl, n-C18:0) in the cytosol. Phosphatidylserine syntase (n-C18:0) (EC 2.7.8.8), no gene assigned.
- H+ + phosphatidylserine (dioctadecanoyl, n-C18:0) => CO2 + phosphatidylethanolamine (dioctadecanoyl, n-C18:0) in the cytosol. Phosphatidylserine decarboxylase (n-C18:0) (EC 4.1.1.65), no gene assigned.
- H2O + Acetyl-CoA + 2,3,4,5-Tetrahydrodipicolinate <=> CoA + N Acetyl L 2 amino 6 oxopimelate in the cytosol. apolipoprotein N acyl transferase, encoded by 393127.9.peg.1025.
- ATP + 1,2-Diacyl-sn-glycerol (didodecanoyl, n-C12:0) => H+ + ADP + 1,2-didodecanoyl-sn-glycerol 3-phosphate in the cytosol. diacylglycerol kinase (n-C12:0), encoded by 393127.9.peg.1471.
- ATP + 1,2-Diacyl-sn-glycerol (ditetradecanoyl, n-C14:0) => H+ + ADP + 1,2-ditetradecanoyl-sn-glycerol 3-phosphate in the cytosol. diacylglycerol kinase (n-C14:0), encoded by 393127.9.peg.1471.
- ATP + 1,2-Diacyl-sn-glycerol (ditetradec-7-enoyl, n-C14:1) => H+ + ADP + 1,2-ditetradec-7-enoyl-sn-glycerol 3-phosphate in the cytosol. diacylglycerol kinase (n-C14:1), encoded by 393127.9.peg.1471.
- ATP + 1,2-Diacyl-sn-glycerol (dihexadecanoyl, n-C16:0) => H+ + ADP + 1,2-dihexadecanoyl-sn-glycerol 3-phosphate in the cytosol. diacylglycerol kinase (n-C16:0) (EC 2.7.1.107), encoded by 393127.9.peg.1471.
- ATP + 1,2-Diacyl-sn-glycerol (dihexadec-9-enoyl, n-C16:1) => H+ + ADP + 1,2-dihexadec-9-enoyl-sn-glycerol 3-phosphate in the cytosol. diacylglycerol kinase (n-C16:1), encoded by 393127.9.peg.1471.
- ATP + 1,2-Diacyl-sn-glycerol (dioctadec-11-enoyl, n-C18:1) => H+ + ADP + 1,2-dioctadec-11-enoyl-sn-glycerol 3-phosphate in the cytosol. diacylglycerol kinase (n-C18:1), encoded by 393127.9.peg.1471.
- H2O + sn-Glycero-3-phosphocholine => H+ + Choline + Glycerol 3-phosphate in the cytosol. Glycerophosphodiester phosphodiesterase (Glycerophosphocholine) (EC 3.1.4.2, 3.1.4.46), encoded by 393127.9.peg.1297 or 393127.9.peg.620.
- ATP + 1,2-Dianteisopentadecanoyl-sn-glycerol => H+ + ADP + 1,2-dianteisopentadecanoyl-sn-glycerol 3-phosphate (12-methyl-tetradecanoyl, anteiso-C15) in the cytosol. anteisopentadecanoyl-Diacylglycerol kinase, encoded by 393127.9.peg.1471.
- ATP + 1,2-Diisohexadecanoyl-sn-glycerol => H+ + ADP + 1,2-diisohexadecanoyl-sn-glycerol 3-phosphate (14-methyl-pentadecanoyl, iso-C16) in the cytosol. isohexadecanoyl-Diacylglycerol kinase, encoded by 393127.9.peg.1471.
- ATP + 1,2-Diisopentadecanoyl-sn-glycerol => H+ + ADP + 1,2-diisopentadecanoyl-sn-glycerol 3-phosphate (13-methyl-tetradecanoyl, iso-C15) in the cytosol. isopentadecanoyl-Diacylglycerol kinase, encoded by 393127.9.peg.1471.
- ATP + 1,2-Diisotetradecanoyl-sn-glycerol => H+ + ADP + 1,2-diisotetradecanoyl-sn-glycerol 3-phosphate (12-methyl-tridecanoyl, iso-C14) in the cytosol. isotetradecanoyl-Diacylglycerol kinase, encoded by 393127.9.peg.1471.
- H2O + 1-Acyl-sn-glycero-3-phosphoethanolamine (n-C12:0) => H+ + laurate + sn-Glycero-3-phosphoethanolamine in the cytosol. Lysophospholipase L1 (2-acylglycerophosphoethanolamine, n-C12:0), encoded by 393127.9.peg.1260.
- H2O + sn-Glycero-3-phosphoethanolamine => H+ + Ethanolamine + Glycerol 3-phosphate in the cytosol. Glycerophosphodiester phosphodiesterase (Glycerophosphoethanolamine) (EC 3.1.4.2, 3.1.4.46), encoded by 393127.9.peg.1297 or 393127.9.peg.620.
- H2O + 1-Acyl-sn-glycero-3-phosphoethanolamine (n-C14:0) => H+ + tetradecanoate (n-C14:0) + sn-Glycero-3-phosphoethanolamine in the cytosol. Lysophospholipase L1 (2-acylglycerophosphoethanolamine, n-C14:0), encoded by 393127.9.peg.1260.
- H2O + 1-Acyl-sn-glycero-3-phosphoethanolamine (n-C14:1) => H+ + sn-Glycero-3-phosphoethanolamine + tetradecenoate (n-C14:1) in the cytosol. Lysophospholipase L1 (2-acylglycerophosphoethanolamine, n-C14:1), encoded by 393127.9.peg.1260.
- H2O + 1-Acyl-sn-glycero-3-phosphoethanolamine (n-C16:0) => H+ + Hexadecanoate (n-C16:0) + sn-Glycero-3-phosphoethanolamine in the cytosol. Lysophospholipase L1 (2-acylglycerophosphoethanolamine, n-C16:0), encoded by 393127.9.peg.1260.
- H2O + 1-Acyl-sn-glycero-3-phosphoethanolamine (n-C16:1) => H+ + Hexadecenoate (n-C16:1) + sn-Glycero-3-phosphoethanolamine in the cytosol. Lysophospholipase L1 (2-acylglycerophosphoethanolamine, n-C16:1), encoded by 393127.9.peg.1260.
- H2O + 1-Acyl-sn-glycero-3-phosphoethanolamine (n-C18:0) => H+ + octadecanoate (n-C18:0) + sn-Glycero-3-phosphoethanolamine in the cytosol. Lysophospholipase L1 (2-acylglycerophosphoethanolamine, n-C18:0), encoded by 393127.9.peg.1260.
- H2O + 1-Acyl-sn-glycero-3-phosphoethanolamine (n-C18:1) => H+ + octadecenoate (n-C18:1) + sn-Glycero-3-phosphoethanolamine in the cytosol. Lysophospholipase L1 (2-acylglycerophosphoethanolamine, n-C18:1), encoded by 393127.9.peg.1260.
- H2O + 1-Acyl-sn-glycero-3-phosphoglycerol (n-C12:0) => H+ + laurate + Glycerophosphoglycerol in the cytosol. Lysophospholipase L1 (2-acylglycerophosphoglycerol, n-C12:0), encoded by 393127.9.peg.1260.
- H2O + Glycerophosphoglycerol => H+ + Glycerol + Glycerol 3-phosphate in the cytosol. Glycerophosphodiester phosphodiesterase (Glycerophosphoglycerol) (EC 3.1.4.46), encoded by 393127.9.peg.1297 or 393127.9.peg.620.
- H2O + 1-Acyl-sn-glycero-3-phosphoglycerol (n-C14:0) => H+ + tetradecanoate (n-C14:0) + Glycerophosphoglycerol in the cytosol. Lysophospholipase L1 (2-acylglycerophosphoglycerol, n-C14:0), encoded by 393127.9.peg.1260.
- H2O + 1-Acyl-sn-glycero-3-phosphoglycerol (n-C14:1) => H+ + Glycerophosphoglycerol + tetradecenoate (n-C14:1) in the cytosol. Lysophospholipase L1 (2-acylglycerophosphoglycerol, n-C14:1), encoded by 393127.9.peg.1260.
- H2O + 1-Acyl-sn-glycero-3-phosphoglycerol (n-C16:0) => H+ + Hexadecanoate (n-C16:0) + Glycerophosphoglycerol in the cytosol. Lysophospholipase L1 (2-acylglycerophosphoglycerol, n-C16:0), encoded by 393127.9.peg.1260.
- H2O + 1-Acyl-sn-glycero-3-phosphoglycerol (n-C16:1) => H+ + Hexadecenoate (n-C16:1) + Glycerophosphoglycerol in the cytosol. Lysophospholipase L1 (2-acylglycerophosphoglycerol, n-C16:1), encoded by 393127.9.peg.1260.
- H2O + 1-Acyl-sn-glycero-3-phosphoglycerol (n-C18:0) => H+ + octadecanoate (n-C18:0) + Glycerophosphoglycerol in the cytosol. Lysophospholipase L1 (2-acylglycerophosphoglycerol, n-C18:0), encoded by 393127.9.peg.1260.
- H2O + 1-Acyl-sn-glycero-3-phosphoglycerol (n-C18:1) => H+ + octadecenoate (n-C18:1) + Glycerophosphoglycerol in the cytosol. Lysophospholipase L1 (2-acylglycerophosphoglycerol, n-C18:1), encoded by 393127.9.peg.1260.
- H2O + 2-dodecanoyl-sn-glycerol 3-phosphate => 2 H+ + laurate + Glycerol 3-phosphate in the cytosol. Lysophospholipase L2 (2-acylglycerophosphotidate, n-C12:0) (EC 3.1.1.5), encoded by 393127.9.peg.1260.
- H2O + 2-tetradecanoyl-sn-glycerol 3-phosphate => 2 H+ + tetradecanoate (n-C14:0) + Glycerol 3-phosphate in the cytosol. Lysophospholipase L2 (2-acylglycerophosphotidate, n-C14:0) (EC 3.1.1.5), encoded by 393127.9.peg.1260.
- H2O + 2-tetradec-7-enoyl-sn-glycerol 3-phosphate => 2 H+ + Glycerol 3-phosphate + tetradecenoate (n-C14:1) in the cytosol. Lysophospholipase L2 (2-acylglycerophosphotidate, n-C14:1) (EC 3.1.1.5), encoded by 393127.9.peg.1260.
- H2O + 2-hexadecanoyl-sn-glycerol 3-phosphate => 2 H+ + Hexadecanoate (n-C16:0) + Glycerol 3-phosphate in the cytosol. Lysophospholipase L2 (2-acylglycerophosphotidate, n-C16:0) (EC 3.1.1.5), encoded by 393127.9.peg.1260.
- H2O + 2-hexadec-9-enoyl-sn-glycerol 3-phosphate => 2 H+ + Hexadecenoate (n-C16:1) + Glycerol 3-phosphate in the cytosol. Lysophospholipase L2 (2-acylglycerophosphotidate, n-C16:1), encoded by 393127.9.peg.1260.
- H2O + 2-octadecanoyl-sn-glycerol 3-phosphate => 2 H+ + octadecanoate (n-C18:0) + Glycerol 3-phosphate in the cytosol. Lysophospholipase L2 (2-acylglycerophosphotidate, n-C18:0) (EC 3.1.1.5), encoded by 393127.9.peg.1260.
- H2O + 2-octadec-11-enoyl-sn-glycerol 3-phosphate => 2 H+ + octadecenoate (n-C18:1) + Glycerol 3-phosphate in the cytosol. Lysophospholipase L2 (2-acylglycerophosphotidate, n-C18:1), encoded by 393127.9.peg.1260.
- H2O + 2-Acyl-sn-glycero-3-phosphoethanolamine (n-C12:0) => H+ + laurate + sn-Glycero-3-phosphoethanolamine in the cytosol. Lysophospholipase L2 (2-acylglycerophosphoethanolamine, n-C12:0), encoded by 393127.9.peg.1260.
- H2O + 2-Acyl-sn-glycero-3-phosphoethanolamine (n-C14:0) => H+ + tetradecanoate (n-C14:0) + sn-Glycero-3-phosphoethanolamine in the cytosol. Lysophospholipase L2 (2-acylglycerophosphoethanolamine, n-C14:0), encoded by 393127.9.peg.1260.
- H2O + 2-Acyl-sn-glycero-3-phosphoethanolamine (n-C14:1) => H+ + sn-Glycero-3-phosphoethanolamine + tetradecenoate (n-C14:1) in the cytosol. Lysophospholipase L2 (2-acylglycerophosphoethanolamine, n-C14:1), encoded by 393127.9.peg.1260.
- H2O + 2-Acyl-sn-glycero-3-phosphoethanolamine (n-C16:0) => H+ + Hexadecanoate (n-C16:0) + sn-Glycero-3-phosphoethanolamine in the cytosol. Lysophospholipase L2 (2-acylglycerophosphoethanolamine, n-C16:0) (EC 3.1.1.5), encoded by 393127.9.peg.1260.
- H2O + 2-Acyl-sn-glycero-3-phosphoethanolamine (n-C16:1) => H+ + Hexadecenoate (n-C16:1) + sn-Glycero-3-phosphoethanolamine in the cytosol. Lysophospholipase L2 (2-acylglycerophosphoethanolamine, n-C16:1), encoded by 393127.9.peg.1260.
- H2O + 2-Acyl-sn-glycero-3-phosphoethanolamine (n-C18:0) => H+ + octadecanoate (n-C18:0) + sn-Glycero-3-phosphoethanolamine in the cytosol. Lysophospholipase L2 (2-acylglycerophosphoethanolamine, n-C18:0) (EC 3.1.1.5), encoded by 393127.9.peg.1260.
- H2O + 2-Acyl-sn-glycero-3-phosphoethanolamine (n-C18:1) => H+ + octadecenoate (n-C18:1) + sn-Glycero-3-phosphoethanolamine in the cytosol. Lysophospholipase L2 (2-acylglycerophosphoethanolamine, n-C18:1), encoded by 393127.9.peg.1260.
- H2O + 2-Acyl-sn-glycero-3-phosphoglycerol (n-C12:0) => H+ + laurate + Glycerophosphoglycerol in the cytosol. Lysophospholipase L2 (2-acylglycerophosphoglycerol, n-C12:0), encoded by 393127.9.peg.1260.
- H2O + 2-Acyl-sn-glycero-3-phosphoglycerol (n-C14:0) => H+ + tetradecanoate (n-C14:0) + Glycerophosphoglycerol in the cytosol. Lysophospholipase L2 (2-acylglycerophosphoglycerol, n-C14:0), encoded by 393127.9.peg.1260.
- H2O + 2-Acyl-sn-glycero-3-phosphoglycerol (n-C14:1) => H+ + Glycerophosphoglycerol + tetradecenoate (n-C14:1) in the cytosol. Lysophospholipase L2 (2-acylglycerophosphoglycerol, n-C14:1), encoded by 393127.9.peg.1260.
- H2O + 2-Acyl-sn-glycero-3-phosphoglycerol (n-C16:0) => H+ + Hexadecanoate (n-C16:0) + Glycerophosphoglycerol in the cytosol. Lysophospholipase L2 (2-acylglycerophosphoglycerol, n-C16:0), encoded by 393127.9.peg.1260.
- H2O + 2-Acyl-sn-glycero-3-phosphoglycerol (n-C16:1) => H+ + Hexadecenoate (n-C16:1) + Glycerophosphoglycerol in the cytosol. Lysophospholipase L2 (2-acylglycerophosphoglycerol, n-C16:1), encoded by 393127.9.peg.1260.
- H2O + 2-Acyl-sn-glycero-3-phosphoglycerol (n-C18:0) => H+ + octadecanoate (n-C18:0) + Glycerophosphoglycerol in the cytosol. Lysophospholipase L2 (2-acylglycerophosphoglycerol, n-C18:0), encoded by 393127.9.peg.1260.
- H2O + 2-Acyl-sn-glycero-3-phosphoglycerol (n-C18:1) => H+ + octadecenoate (n-C18:1) + Glycerophosphoglycerol in the cytosol. Lysophospholipase L2 (2-acylglycerophosphoglycerol, n-C18:1), encoded by 393127.9.peg.1260.